Path2Models BMID000000142104: Lipoic acid metabolism
Organism: Nonlabens dokdonensis (strain DSM 17205 / KCTC 12402 / DSW-6)
4 reactions and 2 genes.
The model assigns no subsystems; reactions are grouped by the KEGG pathway of their KEGG reaction, so a group may be only a fragment of its pathway. Arrows are two-way because the pipeline did not curate directions.

1. protein N6-(octanoyl)lysine:sulfur sulfurtransferase, EC 2.8.1.8
   2 5'-deoxyadenosine + 2 L-methionine zwitterion + a [lipoyl-carrier protein] N6-lipoyl-L-lysine ⇌ 2 S-adenosyl-L-methionine + Protein N6-(octanoyl)lysine + 2 a sulfur acceptor  (intracellular)
   Genes: DDD_0584
   KEGG R07767

2. octanoyl-[acp]:protein N6-octanoyltransferase, EC 2.3.1.181
   apoprotein + octanoyl-[acyl-carrier protein] ⇌ Protein N6-(octanoyl)lysine + holo-[acyl-carrier protein]  (intracellular)
   Genes: DDD_2221
   KEGG R07766

3. lipoyl-[acp]:protein N6-lipoyltransferase, EC 2.3.1.181
   holo-[acyl-carrier protein] + a [lipoyl-carrier protein] N6-lipoyl-L-lysine ⇌ Lipoyl-[acp] + apoprotein  (intracellular)
   Genes: DDD_2221
   KEGG R07769

4. octanoyl-[acp]:sulfur sulfurtransferase, EC 2.8.1.8
   2 5'-deoxyadenosine + 2 L-methionine zwitterion + Lipoyl-[acp] ⇌ 2 S-adenosyl-L-methionine + 2 a sulfur acceptor + octanoyl-[acyl-carrier protein]  (intracellular)
   Genes: DDD_0584
   KEGG R07768

Genes: DDD_0584, DDD_2221